methylerythritol phosphate pathway II in an organism or community that the file does not name
Subsystem of TRUNC_070 (petemeng/metagenomics-best-practices), a genome-scale metabolic model of an organism or community that the file does not name. It holds 13 reactions and 8 genes.

1. CTP: 2-C-Methyl-D-erythritol 4-phosphate cytidylyltransferase, EC 2.7.7.60
   CTP + 2-C-methyl-D-erythritol4-phosphate ⇌ PPi + 4--cytidine5-diphospho-2-C-methyl-D-erythritol  (cytosol)
   Genes: TRUNC_070__k141_50134_111

2. ATP:4-(Cytidine 5'-diphospho)-2-C-methyl-D-erythritol 2-phosphotransferase, EC 2.7.1.148
   ATP + 4--cytidine5-diphospho-2-C-methyl-D-erythritol → H+ + ADP + 2-phospho-4--cytidine5-diphospho-2-C-methyl-D-erythritol  (cytosol)
   Genes: TRUNC_070__k141_3608_11

3. 2-Phospho-4-(cytidine 5'-diphospho)-2-C-methyl-D-erythritol CMP-lyase (cyclizing), EC 4.6.1.12
   2-phospho-4--cytidine5-diphospho-2-C-methyl-D-erythritol → CMP + 2-C-methyl-D-erythritol2-4-cyclodiphosphate  (cytosol)
   Genes: TRUNC_070__k141_50134_122

4. (E)-4-hydroxy-3-methylbut-2-enyl-diphosphate synthase, EC 1.17.7.3
   2 H+ + 2-C-methyl-D-erythritol2-4-cyclodiphosphate + 2 Reducedferredoxin → H2O + 1-Hydroxy-2-methyl-2-butenyl 4-diphosphate + 2 Oxidizedferredoxin  (cytosol)
   Genes: TRUNC_070__k141_26498_6

5. isopentenyl-diphosphate:NAD(P)+ oxidoreductase, EC 1.17.7.4
   H+ + NADPH + 1-Hydroxy-2-methyl-2-butenyl 4-diphosphate → H2O + NADP + Isopentenyldiphosphate  (cytosol)
   Genes: TRUNC_070__k141_21507_61

6. Isopentenyl-diphosphate delta3-delta2-isomerase, EC 5.3.3.2
   Isopentenyldiphosphate ⇌ DMAPP  (cytosol)

7. 1-hydroxy-2-methyl-2-(E)-butenyl 4-diphosphate reductase (dmpp), EC 1.17.7.4
   H2O + NAD + DMAPP → H+ + NADH + 1-Hydroxy-2-methyl-2-butenyl 4-diphosphate  (cytosol)
   Genes: TRUNC_070__k141_21507_61

8. dimethyallyl diphosphate:NADP+ oxidoreductase, EC 1.17.7.4
   H+ + NADPH + 1-Hydroxy-2-methyl-2-butenyl 4-diphosphate → H2O + NADP + DMAPP  (cytosol)
   Genes: TRUNC_070__k141_21507_61

9. isopentenyl-diphosphate:NAD+ oxidoreductase, EC 1.17.7.4
   H+ + NADH + 1-Hydroxy-2-methyl-2-butenyl 4-diphosphate → H2O + NAD + Isopentenyldiphosphate  (cytosol)
   Genes: TRUNC_070__k141_21507_61

10. 1-Deoxy-D-xylulose-5-phosphate pyruvate-lyase (carboxylating), EC 2.2.1.7
   Pyruvate + H+ + Glyceraldehyde3-phosphate → CO2 + 1-deoxy-D-xylulose5-phosphate  (cytosol)
   Genes: TRUNC_070__k141_40894_17

11. 1-Deoxy-D-xylulose-5-phosphate isomeroreductase, EC 1.1.1.267
   NADP + 2-C-methyl-D-erythritol4-phosphate ⇌ H+ + NADPH + 1-deoxy-D-xylulose5-phosphate  (cytosol)
   Genes: TRUNC_070__k141_38121_29

12. dTDP-4-amino-4,6-dideoxy-D-glucose acetyltransferase, EC 4.6.1.12
   Acetyl-CoA + dTDP-4-amino-4,6-dideoxy-D-galactose → H+ + CoA + dTDP-4-acetamido-4,6-dideoxy-D-galactose  (cytosol)
   Genes: TRUNC_070__k141_45374_16 or TRUNC_070__k141_50134_122

13. Isopentenyl phosphate isomerase, EC 5.3.3.2
   Isopentenyl phosphate ⇌ DMAP  (cytosol)

Genes: TRUNC_070__k141_50134_111, TRUNC_070__k141_3608_11, TRUNC_070__k141_40894_17, TRUNC_070__k141_50134_122, TRUNC_070__k141_38121_29, TRUNC_070__k141_21507_61, TRUNC_070__k141_45374_16, TRUNC_070__k141_26498_6